# Amino sugar and nucleotide sugar metabolism - Sphingopyxis sp. EG6
KEGG pathway speg00520
Organism: Sphingopyxis sp. EG6 (Prokaryotes > Bacteria > Alphaproteobacteria > Sphingopyxis)
The steps and any description are KEGG's general ones. This genome's genes are matched to them by orthology.
Only part of this genome's gene assignments is listed here.
Class: Metabolism > Glycan biosynthesis and metabolism

UDP-MurNAc biosynthesis, Fru-6P => UDP-MurNAc (module M00995, complete in this genome)
1. D-Fructose 6-phosphate => D-Glucosamine 6-phosphate. L-Glutamine + D-Fructose 6-phosphate <=> L-Glutamate + D-Glucosamine 6-phosphate (R00768, EC 2.6.1.16). Catalysed by glutamine---fructose-6-phosphate transaminase (isomerizing): glmS (SPYCW_1257), SPYCW_2177.
2. D-Glucosamine 6-phosphate <=> alpha-D-Glucosamine 1-phosphate. alpha-D-Glucosamine 1-phosphate <=> D-Glucosamine 6-phosphate (R02060, EC 5.4.2.10). Catalysed by phosphoglucosamine mutase: glmM (SPYCW_1225).
3. alpha-D-Glucosamine 1-phosphate => N-Acetyl-alpha-D-glucosamine 1-phosphate. Acetyl-CoA + alpha-D-Glucosamine 1-phosphate <=> CoA + N-Acetyl-alpha-D-glucosamine 1-phosphate (R05332, EC 2.3.1.157). Catalysed by bifunctional UDP-N-acetylglucosamine pyrophosphorylase / glucosamine-1-phosphate N-acetyltransferase: glmU (SPYCW_1252).
4. N-Acetyl-alpha-D-glucosamine 1-phosphate => UDP-N-acetyl-alpha-D-glucosamine. UTP + N-Acetyl-alpha-D-glucosamine 1-phosphate <=> Diphosphate + UDP-N-acetyl-alpha-D-glucosamine (R00416, EC 2.7.7.23). Catalysed by bifunctional UDP-N-acetylglucosamine pyrophosphorylase / glucosamine-1-phosphate N-acetyltransferase: glmU.
5. UDP-N-acetyl-alpha-D-glucosamine => UDP-N-acetyl-3-(1-carboxyvinyl)-D-glucosamine. Phosphoenolpyruvate + UDP-N-acetyl-alpha-D-glucosamine <=> UDP-N-acetyl-3-(1-carboxyvinyl)-D-glucosamine + Orthophosphate (R00660, EC 2.5.1.7). Catalysed by UDP-N-acetylglucosamine 1-carboxyvinyltransferase: SPYCW_0678.
6. UDP-N-acetyl-3-(1-carboxyvinyl)-D-glucosamine => UDP-N-acetylmuramate. UDP-N-acetylmuramate + NAD+ <=> UDP-N-acetyl-3-(1-carboxyvinyl)-D-glucosamine + NADH + H+ (R03191, EC 1.3.1.98). Catalysed by UDP-N-acetylmuramate dehydrogenase: murB (SPYCW_2199). Alternatively: UDP-N-acetylmuramate + NADP+ <=> UDP-N-acetyl-3-(1-carboxyvinyl)-D-glucosamine + NADPH + H+ (R03192, EC 1.3.1.98). Catalysed by UDP-N-acetylmuramate dehydrogenase: murB.

GDP-Man biosynthesis, Fru-6P => GDP-Man (module M01000, complete in this genome)
1. D-Fructose 6-phosphate <=> D-Mannose 6-phosphate. D-Mannose 6-phosphate <=> D-Fructose 6-phosphate (R00772, EC 5.3.1.8). Catalysed by mannose-6-phosphate isomerase: SPYCW_1669.
2. D-Mannose 6-phosphate <=> D-Mannose 1-phosphate (R01818, EC 5.4.2.8). Catalysed by phosphomannomutase: SPYCW_3321.
3. D-Mannose 1-phosphate <=> GDP-mannose. GTP + D-Mannose 1-phosphate <=> Diphosphate + GDP-mannose (R00885, EC 2.7.7.13). Catalysed by mannose-1-phosphate guanylyltransferase: SPYCW_1211.

UDP-GlcA/GalA biosynthesis, UDP-Glc => UDP-GlcA => UDP-GalA (module M00999, complete in this genome)
1. UDP-glucose => UDP-glucuronate. UDP-glucose + H2O + 2 NAD+ <=> UDP-glucuronate + 2 NADH + 2 H+ (R00286, EC 1.1.1.22). Catalysed by UDPglucose 6-dehydrogenase: SPYCW_1636.
2. UDP-glucuronate <=> UDP-D-galacturonate (R01385, EC 5.1.3.6). Catalysed by UDP-glucuronate 4-epimerase: SPYCW_1630.

UDP-Glc biosynthesis, Glc => UDP-Glc (module M00549, partly present)
1. alpha-D-Glucose => alpha-D-Glucose 6-phosphate. ATP + alpha-D-Glucose <=> ADP + alpha-D-Glucose 6-phosphate (R01786, EC 2.7.1.2). Catalysed by glucokinase: SPYCW_0264.
2. alpha-D-Glucose 6-phosphate <=> D-Glucose 1-phosphate. Reaction R00959.
3. D-Glucose 1-phosphate <=> UDP-glucose. UTP + D-Glucose 1-phosphate <=> Diphosphate + UDP-glucose (R00289, EC 2.7.7.9). Catalysed by UTP--glucose-1-phosphate uridylyltransferase: SPYCW_0445.

UDP-MurNAc biosynthesis, anhMurNAc => UDP-MurNAc (module M00996, partly present)
1. 1,6-Anhydro-N-acetyl-beta-muramate => N-Acetylmuramic acid 6-phosphate. Reaction R12755.
2. N-Acetylmuramic acid 6-phosphate => N-Acetylmuramate. Reaction R11785.
3. N-Acetylmuramate => N-Acetylmuramic acid alpha-1-phosphate. N-Acetylmuramate + ATP <=> N-Acetylmuramic acid alpha-1-phosphate + ADP (R11024, EC 2.7.1.221). Catalysed by N-acetylmuramate 1-kinase: SPYCW_3066.
4. N-Acetylmuramic acid alpha-1-phosphate => UDP-N-acetylmuramate. N-Acetylmuramic acid alpha-1-phosphate + UTP <=> UDP-N-acetylmuramate + Diphosphate (R11025, EC 2.7.7.99). Catalysed by N-acetyl-alpha-D-muramate 1-phosphate uridylyltransferase: SPYCW_3067.

Further reactions
* UDP-glucose <=> UDP-alpha-D-galactose (R00291, EC 5.1.3.2). Catalysed by UDP-glucose 4-epimerase: galE (SPYCW_1631).
* UDP-N-acetyl-alpha-D-glucosamine <=> UDP-N-acetyl-D-mannosamine (R00420, EC 5.1.3.14). Catalysed by UDP-N-acetylglucosamine 2-epimerase (non-hydrolysing): SPYCW_1667.
* N-Acetyl-D-glucosamine 6-phosphate => D-Glucosamine 6-phosphate. N-Acetyl-D-glucosamine 6-phosphate + H2O <=> D-Glucosamine 6-phosphate + Acetate (R02059, EC 3.5.1.25). Catalysed by N-acetylglucosamine-6-phosphate deacetylase: SPYCW_2178.
* N-Acetyl-D-glucosamine => N-Acetyl-D-glucosamine 6-phosphate. Protein N(pi)-phospho-L-histidine + N-Acetyl-D-glucosamine <=> Protein histidine + N-Acetyl-D-glucosamine 6-phosphate (R05199, EC 2.7.1.193). Catalysed by N-acetylglucosamine PTS system EIICBA or EIICB component: SPYCW_2180.
* N-Acetyl-D-glucosamine => N-Acetyl-alpha-D-glucosamine 1-phosphate. N-Acetyl-D-glucosamine + ATP <=> N-Acetyl-alpha-D-glucosamine 1-phosphate + ADP (R08968, EC 2.7.1.162, 2.7.1.-). Catalysed by N-acetylmuramate 1-kinase: SPYCW_3066.
* Chitobiose => N-Acetyl-D-glucosamine. Chitobiose + H2O <=> 2 N-Acetyl-D-glucosamine (R00022, EC 3.2.1.52). Catalysed by beta-N-acetylhexosaminidase: SPYCW_1886; hexosaminidase: SPYCW_2175.
* alpha-D-Glucose 6-phosphate <=> beta-D-Fructose 6-phosphate (R02740, EC 5.3.1.9). Catalysed by glucose-6-phosphate isomerase: pgi (SPYCW_1794).
* alpha-D-Glucose 6-phosphate <=> D-Fructose 6-phosphate (R13199, EC 5.3.1.9). Catalysed by glucose-6-phosphate isomerase: pgi.
* 1,4-beta-D-Xylan => D-Xylose. D-Xylose + 1,4-beta-D-Xylan <=> 1,4-beta-D-Xylan + H2O (R01433, EC 3.2.1.37). Catalysed by xylan 1,4-beta-xylosidase: SPYCW_3121.
* D-Mannose => D-Mannose 6-phosphate. Protein N(pi)-phospho-L-histidine + D-Mannose <=> Protein histidine + D-Mannose 6-phosphate (R02630, EC 2.7.1.191). Catalysed by mannose PTS system EIIA component: SPYCW_2852.
* D-Fructose => D-Fructose 6-phosphate. ATP + D-Fructose <=> ADP + D-Fructose 6-phosphate (R00760, EC 2.7.1.4). Catalysed by fructokinase: SPYCW_0230.

Modules complete in this genome
* UDP-GlcNAc biosynthesis, prokaryotes, Fru-6P => UDP-GlcNAc (M00909)
* UDP-MurNAc biosynthesis, Fru-6P => UDP-MurNAc (M00995)
* UDP-GlcA/GalA biosynthesis, UDP-Glc => UDP-GlcA => UDP-GalA (M00999)
* GDP-Man biosynthesis, Fru-6P => GDP-Man (M01000)
